Mevalonate Branch of Isoprenoid Biosynthesis in Staphylococcus aureus subsp. aureus MW2
Subsystem of Staphylococcus_aureus_subsp._aureus_MW2_SEED_model (yw595/SEED), a genome-scale metabolic model of Staphylococcus aureus subsp. aureus MW2. It holds 9 reactions and 8 genes.

- H2O + Acetyl-CoA + Acetoacetyl-CoA => CoA + H+ + HMG-CoA in the cytosol. (S)-3-Hydroxy-3-methylglutaryl-CoA acetoacetyl-CoA-lyase (EC 2.3.3.10), encoded by peg.2467.
- 2 NADPH + 2 H+ + HMG-CoA => 2 NADP + CoA + Mevalonic acid in the cytosol. (R)-Mevalonate:NADP+ oxidoreductase (CoA acylating) (EC 1.1.1.34), encoded by peg.2466.
- ATP + Mevalonic acid <=> ADP + 5-phosphomevalonate in the cytosol. ATP:(R)-mevalonate 5-phosphotransferase (EC 2.7.1.36), encoded by peg.545.
- ATP + 5-phosphomevalonate <=> ADP + 5-diphosphomevalonate in the cytosol. ATP:(R)-5-phosphomevalonate phosphotransferase (EC 2.7.4.2), encoded by peg.547.
- ATP + 5-diphosphomevalonate => ADP + Phosphate + CO2 + Isopentenyldiphosphate in the cytosol. ATP:(R)-5-diphosphomevalonate carboxy-lyase (dehydrating) (EC 4.1.1.33), encoded by peg.546.
- Isopentenyldiphosphate <=> DMAPP in the cytosol. Isopentenyl-diphosphate delta3-delta2-isomerase (EC 5.3.3.2), encoded by peg.2267.
- 7 Isopentenyldiphosphate + trans,trans,cis-Geranylgeranyl diphosphate => 7 PPi + Bactoprenyl diphosphate in the cytosol. di-trans,poly-cis-Decaprenyl-diphosphate:isopentenyl-diphosphate (EC 2.5.1.31), encoded by peg.1143.
- Isopentenyldiphosphate + Farnesyldiphosphate => PPi + trans,trans,cis-Geranylgeranyl diphosphate in the cytosol. Farnesyl diphosphate:Isopentenyl diphosphate farnesyl transferase (EC 2.5.1.-), encoded by peg.1143.
- ATP + 4--cytidine5-diphospho-2-C-methyl-D-erythritol <=> ADP + 2-phospho-4--cytidine5-diphospho-2-C-methyl-D-erythritol in the cytosol. ATP: 4-(Cytidine 5'-diphospho)-2-C-methyl-D-erythritol (EC 2.7.1.148), encoded by peg.450.

Genes: peg.2267, peg.546, peg.2466, peg.2467, peg.450, peg.1143, peg.547, peg.545